One subsystem of Oscillatoria-nigro-viridis (paromita98/RECONSTRUCTION-OF-GENOME-SCALE-METABOLIC-MODEL), a genome-scale metabolic model of an organism or community that the file does not name: 22 reactions and 3 genes.

1. L-Tryptophan:2-oxoglutarate aminotransferase, EC 2.6.1.1, 2.6.1.57, 2.6.1.27
   2-Oxoglutarate + L-Tryptophan ⇌ L-Glutamate + Indolepyruvate  (cytosol)
   Genes: NC_019729_1_1965536_1966696
   KEGG R00684; MetaNetX MNXR104947

2. L-Phenylalanine:2-oxoglutarate aminotransferase, EC 2.6.1.1, 2.6.1.57, 2.6.1.27
   2-Oxoglutarate + L-Phenylalanine ⇌ L-Glutamate + Phenylpyruvate  (cytosol)
   Genes: NC_019729_1_1965536_1966696 or NC_019729_1_4043590_4044735
   MetaNetX MNXR102631

3. 5-Hydroxy-L-tryptophan:2-oxoglutarate aminotransferase, EC 2.6.1.1, 2.6.1.57, 2.6.1.27
   2-Oxoglutarate + 5-Hydroxy-L-tryptophan ⇌ L-Glutamate + 5-Hydroxyindolepyruvate  (cytosol)
   Genes: NC_019729_1_1965536_1966696
   MetaNetX MNXR107675

4. L-phenylalanine:pyruvate aminotransferase, EC 2.6.1.58
   Pyruvate + L-Phenylalanine ⇌ L-Alanine + Phenylpyruvate  (cytosol)
   MetaNetX MNXR106646

5. L-tyrosine:pyruvate aminotransferase, EC 2.6.1.58
   Pyruvate + L-Tyrosine ⇌ L-Alanine + p-hydroxyphenylpyruvate  (cytosol)

6. Ethanol:NAD+ oxidoreductase, EC 1.1.1.1
   NAD + Ethanol ⇌ H+ + NADH + Acetaldehyde  (cytosol)
   Genes: NC_019729_1_6436876_6439458
   KEGG R00754; MetaNetX MNXR95725

7. Glycerol:NAD+ oxidoreductase, EC 1.1.1.1
   NAD + Glycerol ⇌ H+ + NADH + D-Glyceraldehyde  (cytosol)
   Genes: NC_019729_1_6436876_6439458
   KEGG R01036; MetaNetX MNXR95709

8. Retinol:NAD+ oxidoreductase, EC 1.1.1.1
   NAD + Retinol ⇌ H+ + NADH + Retinal  (cytosol)
   Genes: NC_019729_1_6436876_6439458
   KEGG R02124; MetaNetX MNXR103439

9. Propane-1,3-diol:NAD+ 1-oxidoreductase, EC 1.1.1.1
   H+ + NADH + Propanal ⇌ NAD + Optal  (cytosol)
   Genes: NC_019729_1_6436876_6439458
   KEGG R02377; MetaNetX MNXR95727

10. Phenylethylalcohol:NAD+ oxidoreductase, EC 1.1.1.1
   NAD + 2-phenylethanol ⇌ H+ + NADH + alpha-Tolualdehyde  (cytosol)
   Genes: NC_019729_1_6436876_6439458
   KEGG R02611; MetaNetX MNXR95722

11. 4-Hydroxyphenylethanol:NAD+ oxidoreductase, EC 1.1.1.1
   NAD + Tyrosol ⇌ H+ + NADH + 4-Hydroxyphenylacetaldehyde  (cytosol)
   Genes: NC_019729_1_6436876_6439458
   KEGG R04304; MetaNetX MNXR108795

12. rxn03282, EC 1.1.1.1
   NAD + 5beta-Cholestane-3alpha,7alpha,26-triol ⇌ H+ + NADH + 3alpha,7alpha-Dihydroxy-5beta-cholestan-26-al  (cytosol)
   Genes: NC_019729_1_6436876_6439458
   KEGG R04805; MetaNetX MNXR109129

13. 3,4-Dihydroxyphenylethyleneglycol:NAD+ oxidoreductase, EC 1.1.1.1
   NAD + 3,4-Dihydroxyphenylethyleneglycol ⇌ H+ + NADH + 3,4-Dihydroxymandelaldehyde  (cytosol)
   Genes: NC_019729_1_6436876_6439458
   KEGG R04880; MetaNetX MNXR94833

14. 3-Methylbutanol:NAD(P) oxidoreductase, EC 1.1.1.1
   NAD + Isoamyl alcohol ⇌ H+ + NADH + 3-Methylbutanal  (cytosol)
   Genes: NC_019729_1_6436876_6439458
   MetaNetX MNXR95720

15. 1-hydroxymethylnaphthalene:NAD+ oxidoreductase, EC 1.1.1.1
   NAD + 1-Naphthalenemethanol ⇌ H+ + NADH + 1-Naphthaldehyde  (cytosol)
   Genes: NC_019729_1_6436876_6439458
   KEGG R06917; MetaNetX MNXR110642

16. (2-naphthyl)methanol:NAD+ oxidoreductase, EC 1.1.1.1
   NAD + (2-Naphthyl)methanol ⇌ H+ + NADH + 2-Naphthaldehyde  (cytosol)
   Genes: NC_019729_1_6436876_6439458
   KEGG R06927; MetaNetX MNXR110652

17. Trichloroethanol:NAD+ oxidoreductase, EC 1.1.1.1
   H+ + NADH + Chloral hydrate → H2O + NAD + Trichloroethanol  (cytosol)
   Genes: NC_019729_1_6436876_6439458
   KEGG R07105; MetaNetX MNXR110813

18. alcophosphamide:NAD+ oxidoreductase, EC 1.1.1.1
   H+ + NADH + Aldophosphamide ⇌ NAD + Alcophosphamide  (cytosol)
   Genes: NC_019729_1_6436876_6439458
   KEGG R08281; MetaNetX MNXR111836

19. 2-phenyl-1,3-propanediol monocarbamate:NAD+ oxidoreductase, EC 1.1.1.1
   NAD + 2-Phenyl-1,3-propanediol monocarbamate ⇌ H+ + NADH + 3-Carbamoyl-2-phenylpropionaldehyde  (cytosol)
   Genes: NC_019729_1_6436876_6439458
   KEGG R08306; MetaNetX MNXR111858

20. 4-hydroxy-5-phenyltetrahydro-1,3-oxazin-2-one:NAD+ oxidoreductase, EC 1.1.1.1
   NAD + 4-Hydroxy-5-phenyltetrahydro-1,3-oxazin-2-one ⇌ H+ + NADH + 5-Phenyl-1,3-oxazinane-2,4-dione  (cytosol)
   Genes: NC_019729_1_6436876_6439458
   KEGG R08310; MetaNetX MNXR111862

21. trans-3-Chloro-2-propene-1-ol:NAD+ oxidoreductase, EC 1.1.1.1
   NAD + trans-3-Chloro-2-propene-1-ol ⇌ H+ + NADH + 3-Chloroallyl aldehyde  (cytosol)
   Genes: NC_019729_1_6436876_6439458
   KEGG R05233; MetaNetX MNXR109409

22. cis-3-Chloro-2-propene-1-ol:NAD+ oxidoreductase, EC 1.1.1.1
   NAD + cis-3-Chloro-2-propene-1-ol ⇌ H+ + NADH + cis-3-Chloroallyl aldehyde  (cytosol)
   Genes: NC_019729_1_6436876_6439458
   KEGG R05234; MetaNetX MNXR109410

Genes: NC_019729_1_1965536_1966696, NC_019729_1_4043590_4044735, NC_019729_1_6436876_6439458

Subsystem: L-tyrosine degradation III